A KEGG organism pathway
Organism: Burkholderia pseudomallei TSV202 (Prokaryotes > Bacteria > Betaproteobacteria > Burkholderia)
The steps and any description are KEGG's general ones. This genome's genes are matched to them by orthology.

[Genes]
* chb (X994_2196): chitobiase [K12373; EC 3.2.1.52]
* X994_2104: putative beta-mannosidase [K01192; EC 3.2.1.25]

Name of this pathway: Other glycan degradation - Burkholderia pseudomallei TSV202
KEGG pathway but00511
Class: Metabolism > Glycan biosynthesis and metabolism
